Organism: Escherichia coli (strain ATCC 8739 / DSM 1576 / Crooks)
Category: Metabolite Pathway / Metabolic
Propagated by homology from SMP0641429

## Summary
Phospholipids are membrane components in E. coli. The major phospholipids of E. coli are phosphatidylethanolamine, phosphatidylglycerol, and cardiolipin. All phospholipids contain sn-glycerol-3-phosphate esterified with fatty acids at the sn-1 and sn-2 positions. The reaction starts from a glycerone phosphate (dihydroxyacetone phosphate) produced in glycolysis. The glycerone phosphate is transformed into an sn-glycerol 3-phosphate (glycerol 3 phosphate) by NADPH-driven glycerol-3-phosphate dehydrogenase. sn-Glycerol 3-phosphate is transformed to a 1-acyl-sn-glycerol 3-phosphate (lysophosphatidic acid). This can be achieved by an sn-glycerol-3-phosphate acyltransferase that interacts either with a long-chain acyl-CoA or with an acyl-[acp]. The 1-acyl-sn-glycerol 3-phosphate is transformed into a 1,2-diacyl-sn-glycerol 3-phosphate (phosphatidic acid) through a 1-acylglycerol-3-phosphate O-acyltransferase. This compound is then converted into a CPD-diacylglycerol through a CTP phosphatidate cytididyltransferase. CPD-diacylglycerol can be transformed either into an L-1-phosphatidylserine or an L-1-phosphatidylglycerol-phosphate through a phosphatidylserine synthase or a phosphatidylglycerophosphate synthase, respectively. The L-1-phosphatidylserine transforms into L-1-phosphatidylethanolamine through a phosphatidylserine decarboxylase. On the other hand, L-1-phosphatidylglycerol-phosphate gets transformed into an L-1-phosphatidyl-glycerol through a phosphatidylglycerophosphatase. These 2 products combine to produce a cardiolipin and an ethanolamine. The L-1 phosphatidyl-glycerol can also interact with cardiolipin synthase resulting in a glycerol and a cardiolipin.

## References
PMID 8041620, PMID 9278503, PMID 16738553, PMID 10074094, PMID 6251087, PMID 6997313, PMID 1557036, PMID 2995358, PMID 2002065, PMID 9205837, PMID 3042771, PMID 7610040, PMID 2846511, PMID 8940025, PMID 9097039, PMID 2846510, PMID 8905232

Pathway: Cardiolipin Biosynthesis CL(16:0/16:1(9Z)/16:1(9Z)/14:0) (SMP0669178)